A KEGG organism pathway
Organism: Pseudomonas aeruginosa B136-33 (Prokaryotes > Bacteria > other Gammaproteobacteria > Pseudomonas)
Derived from the reference map by orthology, which does not show that the pathway is active here.

## Genes
* rpoB (G655_03355): DNA-directed RNA polymerase subunit beta [K03043; EC 2.7.7.6]
* G655_03360: DNA-directed RNA polymerase subunit beta' [K03046; EC 2.7.7.6]
* G655_03515: DNA-directed RNA polymerase subunit alpha [K03040; EC 2.7.7.6]
* rpoZ (G655_28085): DNA-directed RNA polymerase subunit omega [K03060; EC 2.7.7.6]

This pathway is RNA polymerase - Pseudomonas aeruginosa B136-33.
KEGG pathway psg03020
Class: Genetic Information Processing > Transcription
